A KEGG organism pathway
Organism: Shewanella sp. H8 (Prokaryotes > Bacteria > other Gammaproteobacteria > Shewanella)
Projected from a reference pathway through KEGG orthologs, so not all of it need apply to this organism.

[Reaction sequence 1]
Step 1: GTP => 2,5-Diamino-6-(5-phospho-D-ribosylamino)pyrimidin-4(3H)-one. GTP + 4 H2O <=> Formate + 2,5-Diamino-6-(5-phospho-D-ribosylamino)pyrimidin-4(3H)-one + 2 Orthophosphate (R00425, EC 3.5.4.25). Catalysed by GTP cyclohydrolase II: ribA (ABIS04_07275); 3,4-dihydroxy 2-butanone 4-phosphate synthase / GTP cyclohydrolase II: ribBA (ABIS04_14030).
Step 2: 2,5-Diamino-6-(5-phospho-D-ribosylamino)pyrimidin-4(3H)-one => 5-Amino-6-(5'-phosphoribosylamino)uracil. 2,5-Diamino-6-(5-phospho-D-ribosylamino)pyrimidin-4(3H)-one + H2O <=> 5-Amino-6-(5'-phosphoribosylamino)uracil + Ammonia (R03459, EC 3.5.4.26). Catalysed by diaminohydroxyphosphoribosylaminopyrimidine deaminase / 5-amino-6-(5-phosphoribosylamino)uracil reductase: ribD (ABIS04_14040).
Step 3: 5-Amino-6-(5'-phosphoribosylamino)uracil => 5-Amino-6-(5'-phospho-D-ribitylamino)uracil. 5-Amino-6-(5'-phospho-D-ribitylamino)uracil + NADP+ <=> 5-Amino-6-(5'-phosphoribosylamino)uracil + NADPH + H+ (R03458, EC 1.1.1.193). Catalysed by diaminohydroxyphosphoribosylaminopyrimidine deaminase / 5-amino-6-(5-phosphoribosylamino)uracil reductase: ribD.
Step 4: 5-Amino-6-(5'-phospho-D-ribitylamino)uracil => 5-Amino-6-(1-D-ribitylamino)uracil. 5-Amino-6-(5'-phospho-D-ribitylamino)uracil + H2O <=> 5-Amino-6-(1-D-ribitylamino)uracil + Orthophosphate (R07280, EC 3.1.3.104). Catalysed by FMN hydrolase / 5-amino-6-(5-phospho-D-ribitylamino)uracil phosphatase: ABIS04_02130.
Step 5: New starting compound: D-Ribulose 5-phosphate => L-3,4-Dihydroxybutan-2-one 4-phosphate. D-Ribulose 5-phosphate <=> L-3,4-Dihydroxybutan-2-one 4-phosphate + Formate (R07281, EC 4.1.99.12). Catalysed by 3,4-dihydroxy 2-butanone 4-phosphate synthase: ribB (ABIS04_19375); 3,4-dihydroxy 2-butanone 4-phosphate synthase / GTP cyclohydrolase II: ribBA.
Step 6: 5-Amino-6-(1-D-ribitylamino)uracil + L-3,4-Dihydroxybutan-2-one 4-phosphate => 6,7-Dimethyl-8-(D-ribityl)lumazine. 5-Amino-6-(1-D-ribitylamino)uracil + L-3,4-Dihydroxybutan-2-one 4-phosphate <=> 6,7-Dimethyl-8-(D-ribityl)lumazine + 2 H2O + Orthophosphate (R04457, EC 2.5.1.78). Catalysed by 6,7-dimethyl-8-ribityllumazine synthase: ribE (ABIS04_14025).
Step 7: 6,7-Dimethyl-8-(D-ribityl)lumazine => Riboflavin. 2 6,7-Dimethyl-8-(D-ribityl)lumazine <=> Riboflavin + 5-Amino-6-(1-D-ribitylamino)uracil (R00066, EC 2.5.1.9). Catalysed by riboflavin synthase: ABIS04_09420, ABIS04_14035.
Step 8: Riboflavin => FMN. ATP + Riboflavin <=> ADP + FMN (R00549, EC 2.7.1.26). Catalysed by riboflavin kinase / FMN adenylyltransferase: ribF (ABIS04_05040).
Step 9: FMN => FAD. ATP + FMN <=> Diphosphate + FAD (R00161, EC 2.7.7.2). Catalysed by riboflavin kinase / FMN adenylyltransferase: ribF.

[Further reactions]
  FMN => Riboflavin. FMN + H2O <=> Riboflavin + Orthophosphate (R00548, EC 3.1.3.102). Catalysed by FMN hydrolase / 5-amino-6-(5-phospho-D-ribitylamino)uracil phosphatase: ABIS04_02130.
  Riboflavin => Reduced riboflavin. Reduced riboflavin + NADP+ <=> Riboflavin + NADPH + H+ (R05707, EC 1.5.1.41). Catalysed by NAD(P)H-flavin reductase: fre (ABIS04_16670).
  FMN => Reduced FMN. Reduced FMN + NAD+ <=> FMN + NADH + H+ (R05705, EC 1.5.1.41). Catalysed by NAD(P)H-flavin reductase: fre.
  Dimethylallyl phosphate + Reduced FMN => Prenylated FMNH2. Dimethylallyl phosphate + Reduced FMN <=> Prenylated FMNH2 + Orthophosphate (R11225, EC 2.5.1.129). Catalysed by flavin prenyltransferase: ABIS04_02975.
  Riboflavin => Reduced riboflavin. Reduced riboflavin + NAD+ <=> Riboflavin + NADH + H+ (R09750, EC 1.5.1.41). Catalysed by NAD(P)H-flavin reductase: fre.
  Dimethylallyl diphosphate => Dimethylallyl phosphate. Dimethylallyl diphosphate + H2O <=> Dimethylallyl phosphate + Orthophosphate (R12896, EC 3.6.1.-). Catalysed by ADP-ribose diphosphatase: nudF (ABIS04_16125); phosphatase NudJ: ABIS04_10775.

Name of this pathway: Riboflavin metabolism - Shewanella sp. H8
KEGG pathway sheh00740
Class: Metabolism > Metabolism of cofactors and vitamins

[Modules complete in this genome]
  Riboflavin biosynthesis, plants and bacteria, GTP => riboflavin/FMN/FAD (M00125)
